Organism: Escherichia coli (strain 55989 / EAEC)
Category: Metabolite Pathway / Metabolic
Propagated by homology from SMP0631157

## Description
Phospholipids are membrane components in E. coli. The major phospholipids of E. coli are phosphatidylethanolamine, phosphatidylglycerol, and cardiolipin. All phospholipids contain sn-glycerol-3-phosphate esterified with fatty acids at the sn-1 and sn-2 positions. The reaction starts from a glycerone phosphate (dihydroxyacetone phosphate) produced in glycolysis. The glycerone phosphate is transformed into an sn-glycerol 3-phosphate (glycerol 3 phosphate) by NADPH-driven glycerol-3-phosphate dehydrogenase. sn-Glycerol 3-phosphate is transformed to a 1-acyl-sn-glycerol 3-phosphate (lysophosphatidic acid). This can be achieved by an sn-glycerol-3-phosphate acyltransferase that interacts either with a long-chain acyl-CoA or with an acyl-[acp]. The 1-acyl-sn-glycerol 3-phosphate is transformed into a 1,2-diacyl-sn-glycerol 3-phosphate (phosphatidic acid) through a 1-acylglycerol-3-phosphate O-acyltransferase. This compound is then converted into a CPD-diacylglycerol through a CTP phosphatidate cytididyltransferase. CPD-diacylglycerol can be transformed either into an L-1-phosphatidylserine or an L-1-phosphatidylglycerol-phosphate through a phosphatidylserine synthase or a phosphatidylglycerophosphate synthase, respectively. The L-1-phosphatidylserine transforms into L-1-phosphatidylethanolamine through a phosphatidylserine decarboxylase. On the other hand, L-1-phosphatidylglycerol-phosphate gets transformed into an L-1-phosphatidyl-glycerol through a phosphatidylglycerophosphatase. These 2 products combine to produce a cardiolipin and an ethanolamine. The L-1 phosphatidyl-glycerol can also interact with cardiolipin synthase resulting in a glycerol and a cardiolipin.

## References
PMID 19165319

Pathway: Cardiolipin Biosynthesis CL(16:1(9Z)/17:0/16:1(9Z)/17:0) (SMP0669725)